Cardiolipin Biosynthesis CL(22:6(4Z,7Z,10Z,13Z,16Z,19Z)/14:0/18:0/16:0) (SMP0673865)

Organism: Rattus norvegicus
Category: Metabolite Pathway / Metabolic
Propagated by homology from SMP0229980

Description
Cardiolipin (CL) is an important component of the inner mitochondrial membrane where it constitutes about 20% of the total lipid composition. It is essential for the optimal function of numerous enzymes that are involved in mitochondrial energy metabolism (Wikipedia). Cardiolipin biosynthesis occurs mainly in the mitochondria, but there also exists an alternative synthesis route for CDP-diacylglycerol that takes place in the endoplasmic reticulum. This second route may supplement this pathway. All membrane-localized enzymes are coloured dark green in the image. First, dihydroxyacetone phosphate (or glycerone phosphate) from glycolysis is used by the cytosolic enzyme glycerol-3-phosphate dehydrogenase [NAD(+)] to synthesize sn-glycerol 3-phosphate. Second, the mitochondrial outer membrane enzyme glycerol-3-phosphate acyltransferase esterifies an acyl-group to the sn-1 position of sn-glycerol 3-phosphate to form 1-acyl-sn-glycerol 3-phosphate (lysophosphatidic acid or LPA). Third, the enzyme 1-acyl-sn-glycerol-3-phosphate acyltransferase converts LPA into phosphatidic acid (PA or 1,2-diacyl-sn-glycerol 3-phosphate) by esterifying an acyl-group to the sn-2 position of the glycerol backbone. PA is then transferred to the inner mitochondrial membrane to continue cardiolipin synthesis. Fourth, magnesium-dependent phosphatidate cytidylyltransferase catalyzes the conversion of PA into CDP-diacylglycerol. Fifth, CDP-diacylglycerol--glycerol-3-phosphate 3-phosphatidyltransferase synthesizes phosphatidylglycerophosphate (PGP). Sixth, phosphatidylglycerophosphatase and protein-tyrosine phosphatase dephosphorylates PGP to form phosphatidylglycerol (PG). Last, cardiolipin synthase catalyzes the synthesis of cardiolipin by transferring a phosphatidyl group from a second CDP-diacylglycerol to PG. It requires a divalent metal cation cofactor.

References
PMID 15057822, PMID 22673903, PMID 15489334, PMID 15632090